BY (cumbof/muODE): S-methyl-5-thio-alpha-D-ribose 1-phosphate degradation III
Organism: an organism or community that the file does not name
3 reactions and 4 genes.

reaction | equation | compartment | EC | gene rule | PMID
rxn00453_c0: O-acetyl-L-homoserine:methanethiol 3-amino-3-carboxypropyltransferase | MTTL + O-Acetyl-L-homoserine => H+ + L-Methionine + Acetate | cytosol | 2.5.1.49 | CM170637_1_4583 or CM170637_1_4823 | -
rxn00952_c0: O-acetyl-L-homoserine:hydrogen sulfide S-(3-amino-3-carboxypropyl)transferase | O-Acetyl-L-homoserine + H2S => Homocysteine + Acetate | cytosol | 2.5.1.49 | CM170637_1_4583 or CM170637_1_4823 | -
rxn05733_c0: O3-acetyl-L-serine:thiosulfate 2-amino-2-carboxyethyltransferase (reducing, L-cysteine-forming) | O-Acetyl-L-serine + H2S2O3 + trdrd => H+ + Acetate + L-Cysteine + Sulfite + trdox | cytosol | 2.5.1.49 | CM170637_1_1267 or CM170637_1_4583 or CM170637_1_4823 or CM170637_1_4905 | -

Genes: CM170637_1_4583, CM170637_1_4823, CM170637_1_1267, CM170637_1_4905